A KEGG organism pathway
Organism: Enterobacteriaceae bacterium ENNIH2 (Prokaryotes > Bacteria > Enterobacteria > unclassified Enterobacteriaceae)
Genes are placed on KEGG's reference pathway by orthology. The organism may not use every step.
Only part of this genome's gene assignments is listed here.

Reaction sequence 1
(1) D-Glucuronate <=> D-Fructuronate (R01482, EC 5.3.1.12). Catalysed by glucuronate isomerase: C2U52_11660, C2U52_12375.
(2) D-Fructuronate <=> D-Mannonate. D-Mannonate + NAD+ <=> D-Fructuronate + NADH + H+ (R02454, EC 1.1.1.57). Catalysed by fructuronate reductase: C2U52_22215.
(3) D-Mannonate <=> 2-Dehydro-3-deoxy-D-gluconate. D-Mannonate <=> 2-Dehydro-3-deoxy-D-gluconate + H2O (R05606, EC 4.2.1.8). Catalysed by mannonate dehydratase: uxuA (C2U52_12380), uxuA (C2U52_17845), uxuA (C2U52_30025); mannonate dehydratase: C2U52_13895, C2U52_22205, C2U52_30540.
(4) 2-Dehydro-3-deoxy-D-gluconate <=> 2-Dehydro-3-deoxy-6-phospho-D-gluconate. ATP + 2-Dehydro-3-deoxy-D-gluconate <=> ADP + 2-Dehydro-3-deoxy-6-phospho-D-gluconate (R01541, EC 2.7.1.45). Catalysed by 2-dehydro-3-deoxygluconokinase: C2U52_09250, C2U52_09455.
(5) 2-Dehydro-3-deoxy-6-phospho-D-gluconate <=> Pyruvate + D-Glyceraldehyde 3-phosphate. 2-Dehydro-3-deoxy-6-phospho-D-gluconate <=> D-Glyceraldehyde 3-phosphate + Pyruvate (R05605, EC 4.1.2.14). Catalysed by 2-dehydro-3-deoxyphosphogluconate aldolase / (4S)-4-hydroxy-2-oxoglutarate aldolase: C2U52_26110.

Reaction sequence 2
(1) D-Galacturonate <=> D-Tagaturonate (R01983, EC 5.3.1.12). Catalysed by glucuronate isomerase: C2U52_11660, C2U52_12375.
(2) D-Tagaturonate => D-Altronate. D-Altronate + NAD+ <=> D-Tagaturonate + NADH + H+ (R02555, EC 1.1.1.58). Catalysed by tagaturonate reductase: C2U52_22570.
(3) D-Altronate => 2-Dehydro-3-deoxy-D-gluconate. D-Altronate <=> 2-Dehydro-3-deoxy-D-gluconate + H2O (R01540, EC 4.2.1.7). Catalysed by altronate hydrolase: C2U52_11665.
(4) 2-Dehydro-3-deoxy-D-gluconate <=> 2-Dehydro-3-deoxy-6-phospho-D-gluconate. Reaction R01541 (C2U52_09250, C2U52_09455), as in step 4 of reaction sequence 1.
(5) 2-Dehydro-3-deoxy-6-phospho-D-gluconate <=> Pyruvate + D-Glyceraldehyde 3-phosphate. Reaction R05605 (C2U52_26110), as in step 5 of reaction sequence 1.

Reaction sequence 3 (genes listed for only part of it)
(1) Pectin => Pectate. Pectin + n H2O <=> n Methanol + Pectate (R02362, EC 3.1.1.11). Catalysed by pectinesterase: C2U52_28420.
(2) Pectate => Digalacturonate. Pectate + H2O <=> Digalacturonate + Pectate (R02360, EC 3.2.1.15). Catalysed by polygalacturonase: C2U52_08810.
(3) Digalacturonate => D-Galacturonate. Reaction R07413.

Further reactions
- UDP-glucose <=> UDP-glucuronate. UDP-glucose + H2O + 2 NAD+ <=> UDP-glucuronate + 2 NADH + 2 H+ (R00286, EC 1.1.1.22). Catalysed by UDPglucose 6-dehydrogenase: C2U52_18535.
- beta-D-Glucuronoside => D-Glucuronate. H2O + beta-D-Glucuronoside <=> D-Glucuronate + Alcohol (R01478, EC 3.2.1.31). Catalysed by beta-glucuronidase: C2U52_24515.
- Xylitol <=> D-Xylulose. Xylitol + NAD+ <=> D-Xylulose + NADH + H+ (R01896, EC 1.1.1.14). Catalysed by L-iditol 2-dehydrogenase: C2U52_20520.
- D-Xylulose <=> D-Xylulose 5-phosphate. ATP + D-Xylulose <=> ADP + D-Xylulose 5-phosphate (R01639, EC 2.7.1.17). Catalysed by xylulokinase: C2U52_09185, xylB (C2U52_17370), C2U52_19135.
- D-Glucose 1-phosphate => UDP-glucose. UTP + D-Glucose 1-phosphate <=> Diphosphate + UDP-glucose (R00289, EC 2.7.7.9). Catalysed by UTP--glucose-1-phosphate uridylyltransferase: galU (C2U52_13915), C2U52_18415, galU (C2U52_24180).
- L-Gulonate <=> D-Fructuronate. L-Gulonate + NAD+ <=> D-Fructuronate + NADH + H+ (R10848, EC 1.1.1.380). Catalysed by L-gulonate 5-dehydrogenase: C2U52_22195.
- 3-Dehydro-L-gulonate <=> (4R,5S)-4,5,6-Trihydroxy-2,3-dioxohexanoate. 3-Dehydro-L-gulonate + NAD+ <=> (4R,5S)-4,5,6-Trihydroxy-2,3-dioxohexanoate + NADH + H+ (R02637, EC 1.1.1.130). Catalysed by 3-dehydro-L-gulonate 2-dehydrogenase: C2U52_09105.
- 3-Dehydro-L-gulonate <=> (4R,5S)-4,5,6-Trihydroxy-2,3-dioxohexanoate. 3-Dehydro-L-gulonate + NADP+ <=> (4R,5S)-4,5,6-Trihydroxy-2,3-dioxohexanoate + NADPH + H+ (R02639, EC 1.1.1.130). Catalysed by 3-dehydro-L-gulonate 2-dehydrogenase: C2U52_09105.
- 3-Dehydro-L-gulonate => 3-Dehydro-L-gulonate 6-phosphate. 3-Dehydro-L-gulonate + ATP <=> 3-Dehydro-L-gulonate 6-phosphate + ADP (R07127, EC 2.7.1.53). Catalysed by L-xylulokinase: C2U52_09085.
- 3-Dehydro-L-gulonate 6-phosphate => L-Xylulose 5-phosphate. 3-Dehydro-L-gulonate 6-phosphate + H+ <=> L-Xylulose 5-phosphate + CO2 (R07125, EC 4.1.1.85). Catalysed by 3-dehydro-L-gulonate-6-phosphate decarboxylase: ulaD (C2U52_04785), sgbH (C2U52_09080).
- L-Xylulose <=> L-Xylulose 5-phosphate. ATP + L-Xylulose <=> ADP + L-Xylulose 5-phosphate (R01901, EC 2.7.1.53). Catalysed by L-xylulokinase: C2U52_09085.
- L-Xylulose <=> L-Xylulose 1-phosphate. ATP + L-Xylulose <=> ADP + L-Xylulose 1-phosphate (R01902, EC 2.7.1.5). Catalysed by rhamnulokinase: C2U52_07720.
- L-Xylulose 1-phosphate <=> Glycerone phosphate + Glycolaldehyde (R01785, EC 4.1.2.19). Catalysed by rhamnulose-1-phosphate aldolase: C2U52_07730.
- D-Xylonate <=> 2-Dehydro-3-deoxy-D-xylonate. D-Xylonate <=> 2-Dehydro-3-deoxy-D-xylonate + H2O (R02429, EC 4.2.1.82). Catalysed by xylonate dehydratase: C2U52_08655.
- 2-Dehydro-3-deoxy-D-xylonate <=> Pyruvate. 2-Dehydro-3-deoxy-D-xylonate <=> Pyruvate + Glycolaldehyde (R01782, EC 4.1.2.28). Catalysed by 2-dehydro-3-deoxy-D-pentonate aldolase: C2U52_07695, C2U52_08660.
- D-Xylose <=> D-Xylulose (R01432, EC 5.3.1.5). Catalysed by xylose isomerase: xylA (C2U52_09180).
- D-Xylulose <=> D-Lyxose (R01898, EC 5.3.1.15). Catalysed by D-lyxose ketol-isomerase: C2U52_05880, C2U52_08760.
- Pectate => D-Galacturonate. Pectate + H2O <=> D-Galacturonate + Pectate (R01982, EC 3.2.1.15). Catalysed by polygalacturonase: C2U52_08810.
- 5-Dehydro-4-deoxy-D-glucuronate <=> (4S)-4,6-Dihydroxy-2,5-dioxohexanoate (R04383, EC 5.3.1.17). Catalysed by 4-deoxy-L-threo-5-hexosulose-uronate ketol-isomerase: C2U52_14000.
- 4-Deoxy-L-threo-hex-4-enopyranuronate <=> 5-Dehydro-4-deoxy-D-glucuronate (R13196, EC 4.2.99.25). Catalysed by unsaturated pyranuronate lyase: C2U52_06750.
- 2-Dehydro-3-deoxy-D-gluconate <=> (4S)-4,6-Dihydroxy-2,5-dioxohexanoate. 2-Dehydro-3-deoxy-D-gluconate + NAD+ <=> (4S)-4,6-Dihydroxy-2,5-dioxohexanoate + NADH + H+ (R01542, EC 1.1.1.127). Catalysed by 2-dehydro-3-deoxy-D-gluconate 5-dehydrogenase: kduD (C2U52_14005), kduD (C2U52_20780).
- D-Ribulose 5-phosphate <=> D-Xylulose 5-phosphate (R01529, EC 5.1.3.1). Catalysed by ribulose-phosphate 3-epimerase: C2U52_10280.
- D-Ribulose <=> D-Ribulose 5-phosphate. ATP + D-Ribulose <=> ADP + D-Ribulose 5-phosphate (R01526, EC 2.7.1.16). Catalysed by L-ribulokinase: araB (C2U52_03090).
- L-Arabinose <=> L-Ribulose (R01761, EC 5.3.1.4). Catalysed by L-arabinose isomerase: C2U52_03095.
- L-Ribulose <=> L-Ribulose 5-phosphate. ATP + L-Ribulose <=> ADP + L-Ribulose 5-phosphate (R02439, EC 2.7.1.16). Catalysed by L-ribulokinase: araB.
- L-Ribulose 5-phosphate <=> L-Xylulose 5-phosphate (R03244, EC 5.1.3.22). Catalysed by L-ribulose-5-phosphate 3-epimerase: C2U52_04780, C2U52_09075.
- L-Ribulose 5-phosphate <=> D-Xylulose 5-phosphate (R05850, EC 5.1.3.4). Catalysed by L-ribulose-5-phosphate 4-epimerase: araD (C2U52_03100), araD (C2U52_04775), araD (C2U52_09070).
- D-Arabitol <=> D-Xylulose. D-Arabitol + NAD+ <=> D-Xylulose + NADH + H+ (R05604, EC 1.1.1.11). Catalysed by D-arabinitol 4-dehydrogenase: C2U52_17365.

This pathway is Pentose and glucuronate interconversions - Enterobacteriaceae bacterium ENNIH2.
KEGG pathway ebc00040
Class: Metabolism > Carbohydrate metabolism

Modules complete in this genome
- Glucuronate degradation, glucuronate => pyruvate + glyceraldehyde-3P (M00061)
- Galacturonate degradation, bacteria, galacturonate => pyruvate + glyceraldehyde-3P (M00631)
